One subsystem of AGORA2 Escherichia coli HM605, a genome-scale metabolic model of Escherichia coli HM605, version 2.01: 32 reactions and 39 genes.

- 2 isobutyryl-CoA(4-) + O2 → 2 2-Methylprop-2-enoyl-CoA + 2 H2O in the cytosol. acyl-CoA dehydrogenase (Isobutiryl-CoA) (EC 1.3.8.1), encoded by ECHM_RS05450.
- L-leucine ⇌ (3R)-beta-Leucine in the cytosol. (2S)-alpha-Leucine 2,3-aminomutase, encoded by ECHM_RS19320 or WP_001298341.1.
- (R)-2,3-Dihydroxy-3-methylbutanoate → 3-methyl-2-oxobutanoate + H2O in the cytosol. dihydroxy-acid dehydratase (2,3-dihydroxy-3-methylbutanoate) (EC 4.2.1.9), encoded by 752789.3.2177.peg.
- 3-Carboxy-3-hydroxy-4-methylpentanoate + CoA + H+ ⇌ 3-methyl-2-oxobutanoate + Acetyl-CoA + H2O in the cytosol. 3-methyl-2-oxobutanoate synthase (EC 2.3.3.13, 4.1.3.12), encoded by 752789.3.1219.peg.
- 2-Oxoglutarate + L-valine ⇌ 3-methyl-2-oxobutanoate + L-glutamate in the cytosol. Valine Transaminase (EC 2.6.1.42, 2.6.1.6), encoded by 752789.3.2178_18.peg.
- Pyruvate + L-valine ⇌ 3-methyl-2-oxobutanoate + L-alanine in the cytosol. Valine-pyruvate aminotransferase, reversible (EC 2.6.1.66), encoded by 752789.3.2368.peg.
- 2-Oxoglutarate + L-isoleucine ⇌ 3-methyl-2-oxopentanoate + L-glutamate in the cytosol. Isoleucine Transaminase (EC 2.6.1.42), encoded by 752789.3.2178_18.peg.
- 3-methyl-2-oxopentanoate + CoA + NAD+ → 2-methylbutanoyl-CoA(4-) + CO2 + NADH in the cytosol. 2-oxoisovalerate dehydrogenase (acylating; 3-methyl-2-oxopentanoate) (EC 1.2.1.25), no gene assigned.
- 2 2-methylbutanoyl-CoA(4-) + O2 → 2 2-methylcrotonoyl-CoA(4-) + 2 H2O in the cytosol. (S)-2-methylbutanoyl-CoA:oxygen 2,3-oxidoreductase (EC 1.3.8.1), encoded by ECHM_RS05450.
- 2-Oxoglutarate + L-leucine ⇌ 4-methyl-2-oxopentanoate + L-glutamate in the cytosol. Leucine Transaminase (EC 2.6.1.42, 2.6.1.6, 2.6.1.67), encoded by 752789.3.2178_18.peg.
- 4-methyl-2-oxopentanoate + CoA + NAD+ ⇌ CO2 + Isovaleryl-CoA + NADH in the cytosol. 2-oxoisovalerate dehydrogenase (acylating; 4-methyl-2-oxopentaoate) (EC 1.2.1.25), no gene assigned.
- 3-hydroxy-2-methylpropanoate + NAD+ → 2-methyl-3-oxopropanoate + H+ + NADH in the cytosol. 3 hydroxyisobutyrate dehydrogenase (EC 1.1.1.31), encoded by ECHM_RS18715 or ECHM_RS10540.
- D-erythro-3-Methylmalate + NAD+ → 2-Oxobutanoate + CO2 + NADH in the cytosol. (2R,3S)-3-methylmalate:NAD+ oxidoreductase, encoded by 752789.3.1220.peg.
- 2-Oxobutanoate + Hydroxy ethyl Thiamin diphosphate ⇌ (S)-2-Aceto-2-hydroxybutanoate + Thiamine diphosphate in the cytosol. (S)-2-Aceto-2-hydroxybutanoate pyruvate-lyase (carboxylating) (EC 2.2.1.6), encoded by 752789.3.1214_7.peg or 752789.3.1215_6.peg or 752789.3.2179_7.peg or 752789.3.2180_6.peg or 752789.3.2263_6.peg or 752789.3.2264_7.peg.
- (S)-2-Aceto-2-hydroxybutanoate ⇌ (R)-3-Hydroxy-3-methyl-2-oxopentanoate in the cytosol. (S)-2-Aceto-2-hydroxybutanoate isomerase (EC 1.1.1.86, 5.4.99.3), encoded by (ECHM_RS11020 or WP_001296589.1) or (WP_001296589.1 or ECHM_RS11020).
- (R)-2,3-Dihydroxy-3-methylpentanoate + NADP+ ⇌ (R)-3-Hydroxy-3-methyl-2-oxopentanoate + H+ + NADPH in the cytosol. (R)-2,3-Dihydroxy-3-methylpentanoate:NADP+ oxidoreductase (EC 1.1.1.86), encoded by (WP_001296589.1 or ECHM_RS11020) or (ECHM_RS11020 or WP_001296589.1).
- (S)-2-Aceto-2-hydroxybutanoate + H+ + NADPH ⇌ (R)-2,3-Dihydroxy-3-methylpentanoate + NADP+ in the cytosol. ketol-acid reductoisomerase (2-Acetolactate) (EC 1.1.1.86), encoded by 752789.3.2174.peg.
- (R)-2,3-Dihydroxy-3-methylpentanoate → 3-methyl-2-oxopentanoate + H2O in the cytosol. Dihydroxy-acid dehydratase (2,3-dihydroxy-3-methylpentanoate) (EC 4.2.1.9), encoded by 752789.3.2177.peg.
- H+ + Pyruvate + Thiamine diphosphate → CO2 + Hydroxy ethyl Thiamin diphosphate in the cytosol. pyruvatethiamin diphosphate acetaldehydetransferase (EC 2.2.1.6), encoded by ((WP_001252744.1 or ECHM_RS06285 or ECHM_RS26780 or ECHM_RS11045 or ECHM_RS11480) and (ECHM_RS11475 or ECHM_RS11050 or ECHM_RS06290)) or ECHM_RS06085 or (WP_000168473.1 or WP_001387298.1 or WP_000751617.1).
- (S)-2-Acetolactate + Thiamine diphosphate ⇌ Hydroxy ethyl Thiamin diphosphate + Pyruvate in the cytosol. 2-Acetolactate pyruvate-lyase (carboxylating) (EC 2.2.1.6), encoded by 752789.3.1214_7.peg or 752789.3.1215_6.peg or 752789.3.2179_7.peg or 752789.3.2180_6.peg or 752789.3.2263_6.peg or 752789.3.2264_7.peg.
- H+ + 2 Pyruvate → (S)-2-Acetolactate + CO2 in the cytosol. acetolactate synthase (EC 2.2.1.6), encoded by WP_001387298.1 or WP_000168473.1 or WP_000751617.1.
- (S)-2-Acetolactate ⇌ 2-Oxo-3-hydroxyisovalerate in the cytosol. (S)-2-Acetolactate isomerase (EC 5.4.99.3, 1.1.1.86), encoded by 752789.3.2174.peg.
- (R)-2,3-Dihydroxy-3-methylbutanoate + NADP+ ⇌ 2-Oxo-3-hydroxyisovalerate + H+ + NADPH in the cytosol. ketol-acid reductoisomerase (2,3-dihydroxy-3-methylbutanoate) (EC 1.1.1.86), encoded by 752789.3.2174.peg.
- (R)-2,3-Dihydroxy-3-methylbutanoate + NADP+ ⇌ (S)-2-Acetolactate + H+ + NADPH in the cytosol. ketol-acid reductoisomerase (2,3-dihydroxy-3-methylbutanoate) (EC 1.1.1.86), encoded by 752789.3.2174.peg.
- S-Acetyldihydrolipoamide + Thiamine diphosphate → Hydroxy ethyl Thiamin diphosphate + lipoamide in the cytosol. Lipoamide synthase (EC 1.2.4.1), encoded by ECHM_RS06085.
- 3-Carboxy-2-hydroxy-4-methylpentanoate + NAD+ ⇌ 3-Carboxy-4-methyl-2-oxopentanoate + H+ + NADH in the cytosol. 3-isopropylmalate dehydrogenase (EC 1.1.1.85), encoded by 752789.3.1220.peg.
- 3-Carboxy-4-methyl-2-oxopentanoate + H+ → 4-methyl-2-oxopentanoate + CO2 in the cytosol. 2-Oxo-4-methyl-3-carboxypentanoate decarboxylation (EC 1.1.1.85), no gene assigned.
- 3-Carboxy-2-hydroxy-4-methylpentanoate ⇌ 2-Isopropylmaleate + H2O in the cytosol. 3-isopropylmalate dehydratase (EC 4.2.1.33), encoded by 752789.3.1221_15.peg or 752789.3.1222_16.peg.
- 2-Isopropylmaleate + H2O ⇌ 3-Carboxy-3-hydroxy-4-methylpentanoate in the cytosol. 2-isopropylmalate hydratase (EC 4.2.1.33), encoded by 752789.3.1221_15.peg or 752789.3.1222_16.peg.
- 2-methylacetoacetyl-CoA(4-) + CoA → Acetyl-CoA + Propanoyl-CoA in the cytosol. 2-Methylacetyl-CoA thiolase (EC 2.3.1.16), encoded by ECHM_RS10545 or ECHM_RS18710 or WP_000438747.1 or WP_000531977.1.
- L-erythro-3-Methylmalyl-CoA ⇌ H2O + H+ + Mesaconyl-CoA in the cytosol. (2R,3S)-2-methylmalyl-CoA hydro-lyase (2-methylfumaryl-CoA-forming), encoded by WP_001059070.1 or ECHM_RS18715 or ECHM_RS10540.
- CoA + NAD+ + Propanal → H+ + NADH + Propanoyl-CoA in the cytosol. methylmalonate-semialdehyde dehydrogenase (propanol) (EC 1.2.1.27), encoded by ECHM_RS08735.

Genes: WP_001296589.1, ECHM_RS11020, 752789.3.1219.peg, 752789.3.1214_7.peg, 752789.3.1215_6.peg, 752789.3.2179_7.peg, 752789.3.2180_6.peg, 752789.3.2263_6.peg, 752789.3.2264_7.peg, WP_001387298.1, WP_000168473.1, WP_000751617.1, WP_001252744.1, ECHM_RS06285, ECHM_RS26780, ECHM_RS11045, ECHM_RS11480, ECHM_RS11475, ECHM_RS11050, ECHM_RS06290, ECHM_RS06085, ECHM_RS05450, 752789.3.2174.peg, ECHM_RS19320, WP_001298341.1, 752789.3.2177.peg, ECHM_RS18715, ECHM_RS10540, 752789.3.2178_18.peg, 752789.3.1220.peg, 752789.3.1221_15.peg, 752789.3.1222_16.peg, ECHM_RS10545, ECHM_RS18710, WP_000438747.1, WP_000531977.1, WP_001059070.1, ECHM_RS08735, 752789.3.2368.peg

Subsystem: Valine, leucine, and isoleucine metabolism